AGORA2 Salmonella enterica subsp enterica serovar Newport str CVM 21559: Glutathione metabolism
Organism: Salmonella enterica subsp enterica serovar Newport str CVM 21559
13 reactions and 24 genes.

1. Alanyl Aminopeptidase (Cys-Gly), EC 3.4.11.1, 3.4.11.2, 3.4.11.23, 3.4.13.-, 3.4.13.18
   L-cysteinylglycine + H2O => L-cysteine + Glycine  (cytosol)
   Genes: (SEEN559_RS44000 or WP_001018214.1) or SEEN559_RS37390 or SEEN559_RS43645 or SEEN559_RS35295 or SEEN559_RS35460 or (SEEN559_RS32125 or WP_000133541.1) or (SEEN559_RS37165 or SEEN559_RS35460)

2. Gamma-Glutamylcysteine Synthetase, EC 6.3.2.2
   ATP + L-cysteine + L-glutamate => ADP + gamma-L-Glutamyl-L-cysteine + H+ + phosphate  (cytosol)
   Genes: WP_000611821.1 or WP_001196918.1 or SEEN559_RS30860

3. Glutathione Synthetase, EC 6.3.2.3
   ATP + gamma-L-Glutamyl-L-cysteine + Glycine => ADP + Reduced glutathione + H+ + phosphate  (cytosol)
   Genes: SEEN559_RS28405 or WP_000593248.1

4. Glutathione: 15-HPETE oxidoreductase
   15(S)-HPETE(1-) + 2 Reduced glutathione <=> Oxidized glutathione + H2O + (15S)-15-Hydroxy-5,8,11-cis-13-trans-eicosatetraenoate  (cytosol)
   Genes: WP_001181565.1 or SEEN559_RS41830

5. glutathione disulfide reductase, EC 1.8.1.7
   2 Reduced glutathione + NADP+ <=> Oxidized glutathione + H+ + NADPH  (cytosol)
   Genes: SEEN559_RS33105

6. Glutathione Peroxidase, EC 1.11.1.9
   2 Reduced glutathione + Hydrogen peroxide => Oxidized glutathione + 2 H2O  (cytosol)
   Genes: (WP_001181565.1 or SEEN559_RS41830) or (SEEN559_RS41830 or WP_001181565.1)

7. Glutathione:poly(4-glutamyl-cysteinyl)glycine 4-glutamylcysteinyltransferase
   (gamma-Glutamylcysteine)n-glycine + Reduced glutathione <=> [Glu(-Cys)]n+1-Gly + Glycine  (cytosol)
   Genes: WP_000805108.1

8. (5-L-Glutamyl)-L-Amino-Acid 5-Glutamyltransferase (Cyclizing), EC 2.3.2.4
   gamma-L-Glutamyl-L-cysteine => 5-oxoprolinate + L-cysteine  (cytosol)
   Genes: WP_001219167.1

9. 5-Oxoproline Amidohydrolase (ATP-Hydrolysing) (Ir), EC 3.5.2.9
   5-oxoprolinate + ATP + 2 H2O => ADP + L-glutamate + H+ + phosphate  (cytosol)
   Genes: SEEN559_RS28320 or WP_000105550.1

10. (5-Glutamyl)-peptide:amino-acid 5-glutamyltransferase, EC 2.3.2.2
   L-3-Cyanoalanine + L-glutamate + H+ <=> gamma-Glutamyl-beta-cyanoalanine + H2O  (cytosol)
   Genes: SEEN559_RS32885

11. (5-Glutamyl)-peptide:amino-acid 5-glutamyltransferase, EC 2.3.2.2
   L-3-Cyanoalanine + L-glutamate + 2 H+ => gamma-Glutamyl-3-aminopropiononitrile + CO2 + H2O  (cytosol)
   Genes: SEEN559_RS32885

12. Gamma-glutamyltransferase, EC 2.3.2.2
   L-cysteinylglycine + L-glutamate => Reduced glutathione + H2O  (cytosol)
   Genes: SEEN559_RS32885

13. trypanothione:hydroperoxide oxidoreductase
   N1,N8-Bis(glutathionyl)spermidine + Hydroperoxide <=> H2O + ROH + Trypanothione disulfide  (cytosol)
   Genes: WP_000152297.1 or WP_001068686.1

Genes: SEEN559_RS32885, SEEN559_RS44000, WP_001018214.1, SEEN559_RS37390, SEEN559_RS43645, SEEN559_RS35295, SEEN559_RS35460, SEEN559_RS32125, WP_000133541.1, SEEN559_RS37165, WP_000611821.1, WP_001196918.1, SEEN559_RS30860, WP_001181565.1, SEEN559_RS41830, SEEN559_RS33105, SEEN559_RS28405, WP_000593248.1, SEEN559_RS28320, WP_000105550.1, WP_000805108.1, WP_000152297.1, WP_001068686.1, WP_001219167.1